Path2Models BMID000000142367: Naphthalene degradation
Organism: Escherichia coli O18:K1:H7 (strain IHE3034 / ExPEC)
3 reactions and 4 genes.
The model assigns no subsystems; reactions are grouped by the KEGG pathway of their KEGG reaction, so a group may be only a fragment of its pathway. Arrows are two-way because the pipeline did not curate directions.

1. 1-hydroxymethylnaphthalene:NAD+ oxidoreductase (MNXR16994_i), EC 1.1.1.1
   H(+) + NADH(2-) + 1-naphthaldehyde <=> (1-naphthyl)methanol + NAD(+)  (intracellular)
   Genes: ECOK1_0340 or ECOK1_1395 or ECOK1_1635 or ECOK1_4034

2. (2-naphthyl)methanol:NAD+ oxidoreductase (MNXR12173_i), EC 1.1.1.1, 1.1.1.90
   H(+) + NADH(2-) + 2-naphthaldehyde <=> (2-naphthyl)methanol + NAD(+)  (intracellular)
   Genes: ECOK1_0340 or ECOK1_1395 or ECOK1_1635 or ECOK1_4034

3. salicylaldehyde:NAD+ oxidoreductase (MNXR6969_i), EC 1.2.1.-, 1.2.1.65
   2 H(+) + NADH(2-) + salicylate <=> salicylaldehyde + H2O + NAD(+)  (intracellular)

Genes: ECOK1_0340, ECOK1_1395, ECOK1_1635, ECOK1_4034